S1SBMLmodel (stellaprins/Human1_RPE-PR): Proline synthesis
Organism: Homo sapiens
4 reactions and 2 genes.

reaction | equation | compartment | EC | gene rule | PMID
GLU5Km: GLU5Km ATP + L-Glutamate --> ADP + L-Glutamyl 5-phosphate | ATP + L-Glutamate -> ADP + L-Glutamyl 5-phosphate | mitochondrion | 2.7.2.11 | ALDH18A1 | -
G5SDym: G5SDym L-Glutamyl 5-phosphate + NADPH + H+ --> L-Glutamate 5-semialdehyde + Orthophosphate + NADP+ | H + NADPH + L-Glutamyl 5-phosphate <-> NADP + Orthophosphate + L-Glutamate 5-semialdehyde | mitochondrion | 1.2.1.41 | ALDH18A1 | -
P5CRm: P5CRm (S)-1-Pyrroline-5-carboxylate + NADPH + H+ --> L-Proline + NADP+ | 2 H + NADPH + (S)-1-Pyrroline-5-carboxylate -> NADP + L-Proline | mitochondrion | 1.5.1.2 | PYCR1 | -
P5CRxm: P5CRxm (S)-1-Pyrroline-5-carboxylate + NADH + H+ --> L-Proline + NAD+ | 2 H + NADH + (S)-1-Pyrroline-5-carboxylate -> NAD + L-Proline | mitochondrion | 1.5.1.2 | PYCR1 | -